Acinetobacter_pittii_TG6411_SEED_model (opencobra/COBRA.papers): Sulfur metabolism
Organism: Acinetobacter pittii TG6411
3 reactions and 4 genes.
The model file names no subsystems; reactions are grouped by the subsystem or pathway that their identifiers have in BiGG, VMH, KEGG or MetaCyc, so a group may be only a fragment of its pathway.

1. adenosine 3 5 bisphosphate sulfite oxidized thioredoxin oxidoreductase 3 phosphoadenosine 5 phosphosulfate forming, EC 1.8.4.8
   3-phosphoadenylylsulfate + trdrd -> Adenosine 3-5-bisphosphate + H+ + Sulfite + trdox  (cytosol_0)
   Genes: B801_RS0115945 and B801_RS0115945

2. hydrogen-sulfide:NADP+ oxidoreductase, EC 1.8.1.2, 1.8.2.2
   3 H2O + 3 NADP + H2S <-> 3 NADPH + 3 H+ + Sulfite  (cytosol_0)
   Genes: B801_RS0116365 and unknown gene

3. FMNH2-dependent monooxygenase (methanesulfonate), EC 1.14.14.34
   O2 + FMNH2 + methanesulfonate -> H2O + FMN + Formaldehyde + H+ + Sulfite  (cytosol_0)
   Genes: WP_005071784.1 or B801_RS0116845